Starch and sucrose metabolism in an organism or community that the file does not name
Subsystem of AlgaGEM (anvasquezre/cobrapy_pipeline), a genome-scale metabolic model of an organism or community that the file does not name. It holds 36 reactions and 76 genes.

1. alpha-xylosidase, putative; located in endomembrane system, EC 3.2.1.20
   Maltose_c + H2O_c -> 2 alpha-D-Glucose_c  (cytosol)
   Genes: CHLREDRAFT_196947

2. hexokinase, putative, EC 2.7.1.1
   ATP_c + alpha-D-Glucose_c -> ADP_c + alpha-D-Glucose 6-phosphate_c  (cytosol)
   Genes: CHLREDRAFT_21582

3. pfkB-type carbohydrate kinase family protein, EC 2.7.1.4
   ATP_c + beta-D-Fructose_c <-> ADP_c + beta-D-Fructose 6-phosphate  (cytosol)
   Genes: CHLREDRAFT_187832 or CHLREDRAFT_21582

4. sucrose-phosphate synthase, putative, EC 2.4.1.14
   UDP-glucose + beta-D-Fructose 6-phosphate -> UDP + Sucrose 6-phosphate  (cytosol)
   Genes: CHLREDRAFT_105328

5. Sucrose-6-phosphate phosphohydrolase, EC 3.1.3.24
   Sucrose 6-phosphate + H2O_c -> Sucrose_c + Orthophosphate_c  (cytosol)
   Genes: nf

6. beta-fructosidase (BFRUCT4) / beta-fructofuranosidase / invertase, vacuolar, EC 3.2.1.26
   Sucrose_c + H2O_c -> beta-D-Fructose_c + alpha-D-Glucose_c  (cytosol)
   Genes: CHLREDRAFT_10538 or CHLREDRAFT_114834 or CHLREDRAFT_196947 or CHLREDRAFT_94247

7. beta-fructosidase (BFRUCT4) / beta-fructofuranosidase / invertase, vacuolar, EC 3.2.1.26
   Sucrose 6-phosphate + H2O_c -> beta-D-Fructose_c + alpha-D-Glucose 6-phosphate_c  (cytosol)
   Genes: CHLREDRAFT_10538 or CHLREDRAFT_114834 or CHLREDRAFT_94247

8. phosphoglucomutase, cytoplasmic, putative / glucose phosphomutase, putative, EC 5.4.2.2
   D-Glucose 1-phosphate <-> alpha-D-Glucose 6-phosphate_c  (cytosol)
   Genes: CHLREDRAFT_81483

9. glycosyl transferase family 20 protein / trehalose-phosphatase family protein, EC 3.1.3.12, 2.4.1.15
   UDP-glucose + alpha-D-Glucose 6-phosphate_c -> UDP + alpha,alpha'-Trehalose 6-phosphate  (cytosol)
   Genes: CHLREDRAFT_205538

10. glycosyl transferase family 20 protein / trehalose-phosphatase family protein, EC 3.1.3.12, 2.4.1.15
   alpha,alpha'-Trehalose 6-phosphate + H2O_c -> alpha,alpha-Trehalose + Orthophosphate_c  (cytosol)
   Genes: At1g06410

11. glycosyl hydrolase family protein 37 / trehalase, putative, EC 3.2.1.28
   alpha,alpha-Trehalose + H2O_c -> 2 D-Glucose  (cytosol)
   Genes: CHLREDRAFT_195672

12. glucose-6-phosphate isomerase, putative, EC 5.3.1.9
   alpha-D-Glucose 6-phosphate_c <-> beta-D-Fructose 6-phosphate  (cytosol)
   Genes: CHLREDRAFT_135220

13. CHLREDRAFT_117836 hypothetical protein  [SP:A8J005_CHLRE], EC 3.1.4.1, 3.6.1.9
   NAD+ + H2O_c -> AMP_c + Nicotinamide D-ribonucleotide  (cytosol)
   Genes: CHLREDRAFT_117836

14. UDP-glucose pyrophosphorylase, EC 2.7.7.9
   UTP_c + D-Glucose 1-phosphate -> Pyrophosphate_c + UDP-glucose  (cytosol)
   Genes: CHLREDRAFT_157049

15. glucose-1-phosphate adenylyltransferase, putative / ADP-glucose pyrophosphorylase, putative (APS2), EC 2.7.7.27
   ATP_c + D-Glucose 1-phosphate <-> Pyrophosphate_c + ADP-glucose  (cytosol)
   Genes: CHLREDRAFT_136037 or CHLREDRAFT_205913

16. UDP-glucose 6-dehydrogenase, putative, EC 1.1.1.22
   UDP-glucose + H2O_c + 2 NAD+ -> UDP-glucuronate + 2 NADH + H+_c  (cytosol)
   Genes: CHLREDRAFT_185081 or CHLREDRAFT_205498

17. CHLREDRAFT_142823 hypothetical protein  [SP:A8I7C1_CHLRE]
   UDP-glucuronate + Acceptor <-> UDP + beta-D-Glucuronoside  (cytosol)
   Genes: CHLREDRAFT_142823

18. UDP-glucuronate decarboxylase, EC 4.1.1.35
   UDP-glucuronate -> UDP-D-xylose + CO2_c  (cytosol)
   Genes: CHLREDRAFT_135101

19. flagellar associated protein, callose synthase-like protein  [SP:A8HT27_CHLRE]
   UDP-glucose + 1,3-beta-D-Glucan -> UDP + 1,3-beta-D-Glucan  (cytosol)
   Genes: CHLREDRAFT_143511 or CHLREDRAFT_147446

20. pectinesterase family protein, EC 3.1.1.11
   Pectin + n H2O -> n Methanol + Pectate  (cytosol)
   Genes: At1g53830 or At1g53840 or At3g43270

21. exopolygalacturonase / galacturan 1,4-alpha-galacturonidase (PGA3) / pectinase, EC 3.2.1.15, 3.2.1.67
   Pectate + H2O_c -> D-Galacturonate + Pectate  (cytosol)
   Genes: At1g02790 or At3g07850 or At3g59850

22. glycosyl hydrolase family 3 protein, EC 3.2.1.21
   D-Glucoside + H2O_c -> ROH + alpha-D-Glucose_c  (cytosol)
   Genes: At1g02640 or At1g02850 or At1g26560 or At2g44450 or At2g44480 or At3g18080 or At3g47000 or At3g47050 or At3g60130 or At5g42260 or At5g44640 or At5g54570

23. glycoside hydrolase family 77 protein, located in cytosol, EC 2.4.1.25
   Maltose_c -> Amylose + Glucose  (cytosol)
   Genes: CHLREDRAFT_122203 or CHLREDRAFT_140452

24. alpha-xylosidase, putative; located in endomembrane system, EC 3.2.1.20
   Maltose_p + H2O_p -> 2 alpha-D-Glucose_p  (plastid)
   Genes: CHLREDRAFT_196947

25. glucose-1-phosphate adenylyltransferase, putative / ADP-glucose pyrophosphorylase, putative (APS2), EC 2.7.7.27
   ATP_p + D-Glucose 1-phosphate <-> Pyrophosphate_p + ADP-glucose  (plastid)
   Genes: CHLREDRAFT_136037 or CHLREDRAFT_205913

26. starch synthase, EC 2.4.1.21
   ADP-glucose -> ADP_p + Amylose  (plastid)
   Genes: CHLREDRAFT_185710 or CHLREDRAFT_191662 or CHLREDRAFT_205622

27. 1,4-alpha-glucan branching enzyme / starch branching enzyme class II (SBE2-1), EC 2.4.1.18
   2 Amylose -> Starch_p  (plastid)
   Genes: CHLREDRAFT_118976 or CHLREDRAFT_142128 or CHLREDRAFT_94079

28. alpha-amylase, AMY3, putative / 1,4-alpha-D-glucan glucanohydrolase, putative, EC 3.2.1.1
   Starch_p + H2O_p -> Dextrin + H2O_p  (plastid)
   Genes: CHLREDRAFT_118171

29. isomaltase, EC 3.2.1.10
   Dextrin + H2O_p -> 2 alpha-D-Glucose_p  (plastid)
   Genes: CHLREDRAFT_150073

30. [matodextrin has been excluded, C unbalanced]beta-amylase (BMY1) / 1,4-alpha-D-glucan maltohydrolase, EC 3.2.1.2
   Starch_p -> Maltose_p  (plastid)
   Genes: CHLREDRAFT_183141

31. glycoside hydrolase family 77 protein, located in cytosol, EC 2.4.1.25
   Maltose_p -> Amylose + Glucose  (plastid)
   Genes: CHLREDRAFT_122203 or CHLREDRAFT_140452

32. glucan phosphorylase, putative, EC 2.4.1.1
   Amylose + Orthophosphate_p -> D-Glucose 1-phosphate  (plastid)
   Genes: CHLREDRAFT_137300

33. phosphoglucomutase, cytoplasmic, putative / glucose phosphomutase, putative, EC 5.4.2.2
   D-Glucose 1-phosphate <-> alpha-D-Glucose 6-phosphate_p  (plastid)
   Genes: CHLREDRAFT_81483

34. glucose-6-phosphate isomerase, putative, EC 5.3.1.9
   alpha-D-Glucose 6-phosphate_p <-> beta-D-Fructose 6-phosphate  (plastid)
   Genes: CHLREDRAFT_135220

35. DNA repair protein / transcription factor protein (UVH6), EC 3.6.1.-
   Isomaltose + ATP_c + H2O_c -> Isomaltose + Orthophosphate_c + ADP_c  (cytosol)
   Genes: CHLREDRAFT_100494 or CHLREDRAFT_100548 or CHLREDRAFT_111269 or CHLREDRAFT_111277 or CHLREDRAFT_113060 or CHLREDRAFT_118990 or CHLREDRAFT_120099 or CHLREDRAFT_123024 or CHLREDRAFT_123188 or CHLREDRAFT_123427 or CHLREDRAFT_135484 or CHLREDRAFT_136376 or CHLREDRAFT_136917 or CHLREDRAFT_145450 or CHLREDRAFT_152316 or CHLREDRAFT_167716 or CHLREDRAFT_176386 or CHLREDRAFT_177618 or CHLREDRAFT_178281 or CHLREDRAFT_181520 or CHLREDRAFT_223 or CHLREDRAFT_24073 or CHLREDRAFT_56005

36. CHLREDRAFT_150073 hypothetical protein  [SP:A8J4Z5_CHLRE]
   Starch + H2O_c -> alpha-D-Glucose_c + Starch  (cytosol)
   Genes: CHLREDRAFT_150073